Alanine and aspartate metabolism in Acinetobacter calcoaceticus TG19593
Subsystem of AGORA2 Acinetobacter calcoaceticus TG19593, a genome-scale metabolic model of Acinetobacter calcoaceticus TG19593, version 2.01. It holds 12 reactions and 27 genes.

reaction | equation | compartment | EC | gene rule | PMID
Alanine Racemase | L-alanine <-> D-alanine | cytosol | 5.1.1.1 | 1221295.3.2087.peg or 1221295.3.2872.peg | -
D-alanine--D-alanine ligase (EC 6.3.2.4) | 2 D-alanine + ATP -> ADP + D-Alanyl-D-alanine + proton + hydrogenphosphate | cytosol | 6.3.2.4 | - | -
D-Amino acid dehydrogenase | D-alanine + Flavin adenine dinucleotide oxidized + Water -> Flavin adenine dinucleotide reduced + Ammonium + Pyruvate | cytosol | 1.4.99.1 | B791_RS0110690 or WP_017391550.1 or B791_RS0115670 | -
ala-L[c]:3-oxopropanoate aminotransferase | 2-methyl-3-oxopropanoate + L-alanine <-> (S)-3-aminoisobutyric acid + Pyruvate | cytosol | 2.6.1.18 | B791_RS0104590 | -
N-Acetyl-L-Aspartate Amidohydrolase | N-acetyl-L-aspartate(2-) + Water -> Acetate + L-aspartate | cytosol | 3.5.1.15 | DY143_RS17750 [WP_003653987.1] or B791_RS0106740 or WP_005037857.1 | -
Argininosuccinate Synthase | L-aspartate + ATP + L-citrulline -> AMP + N(omega)-(L-Arginino)succinate + proton + Diphosphate | cytosol | 6.3.4.5 | 1221295.3.2208_23.peg | -
Argininosuccinate Lyase | N(omega)-(L-Arginino)succinate <-> L-arginine + Fumarate | cytosol | 4.3.2.1 | 1221295.3.1424_26.peg or 1221295.3.2614_25.peg | -
L Aspartate ammonia ligase ADP forming, irreversible | L-aspartate + ATP + Ammonium -> ADP + L-asparagine + proton + hydrogenphosphate | cytosol | - | WP_017391206.1 | -
L-Asparagine:hydroxylamine gamma-aspartyltransferase | L-asparagine + proton + Hydroxylamine <-> L-Aspartylhydroxamate + Ammonium | cytosol | - | WP_004789414.1 | -
L-Asparagine Amidohydrolase / Cyanoamino Acid Metabolism / Nitrogen Metabolism Ec:3.5.1.1 Ec:3.5.1.38 | L-asparagine + Water -> L-aspartate + Ammonium | cytosol | 3.5.1.38 | 1221295.3.1711_15.peg or 1221295.3.464_15.peg | -
L-aspartase | L-aspartate -> Fumarate + Ammonium | cytosol | 4.3.1.1 | B791_RS0103575 or WP_035360012.1 | -
Aspartate Transaminase | 2-Oxoglutarate + L-aspartate <-> L-glutamate + Oxaloacetate | cytosol | 2.6.1.1 | 1221295.3.1265.peg or 1221295.3.1331.peg or 1221295.3.2721.peg or 1221295.3.2979.peg or 1221295.3.307.peg or 1221295.3.3073.peg or 1221295.3.415.peg or 1221295.3.429.peg or 1221295.3.466.peg | -